# 2-Oxocarboxylic acid metabolism - Polynucleobacter paludilacus
KEGG pathway ppal01210
Organism: Polynucleobacter paludilacus (Prokaryotes > Bacteria > Betaproteobacteria > Polynucleobacter)
Genes are placed on KEGG's reference pathway by orthology. The organism may not use every step.
Class: Pathway map

[Valine/isoleucine biosynthesis, pyruvate => valine / 2-oxobutanoate => isoleucine (module M00019, complete in this genome)]
1) Pyruvate => (S)-2-Acetolactate. (S)-2-Acetolactate + CO2 <=> 2 Pyruvate (R00226, EC 2.2.1.6). Catalysed by acetolactate synthase I/II/III large subunit: AOC06_05595; acetolactate synthase I/III small subunit: ilvN (AOC06_05590).
2) (S)-2-Acetolactate <=> 3-Hydroxy-3-methyl-2-oxobutanoic acid (R05071, EC 1.1.1.86). Catalysed by ketol-acid reductoisomerase: ilvC (AOC06_05585).
3) 3-Hydroxy-3-methyl-2-oxobutanoic acid => (R)-2,3-Dihydroxy-3-methylbutanoate. (R)-2,3-Dihydroxy-3-methylbutanoate + NADP+ <=> 3-Hydroxy-3-methyl-2-oxobutanoic acid + NADPH + H+ (R04440, EC 1.1.1.86). Catalysed by ketol-acid reductoisomerase: ilvC.
* Alternative to steps 2-3: (S)-2-Acetolactate => (R)-2,3-Dihydroxy-3-methylbutanoate. (R)-2,3-Dihydroxy-3-methylbutanoate + NADP+ <=> (S)-2-Acetolactate + NADPH + H+ (R04439, EC 1.1.1.86). Catalysed by ketol-acid reductoisomerase: ilvC.
4) (R)-2,3-Dihydroxy-3-methylbutanoate => 3-Methyl-2-oxobutanoic acid. (R)-2,3-Dihydroxy-3-methylbutanoate <=> 3-Methyl-2-oxobutanoic acid + H2O (R04441, EC 4.2.1.9). Catalysed by dihydroxy-acid dehydratase: ilvD (AOC06_02605).
5) 3-Methyl-2-oxobutanoic acid <=> L-Valine. L-Valine + 2-Oxoglutarate <=> 3-Methyl-2-oxobutanoic acid + L-Glutamate (R01214, EC 2.6.1.42). Catalysed by branched-chain amino acid aminotransferase: AOC06_07540.
6) New starting compound: 2-Oxobutanoate => (S)-2-Aceto-2-hydroxybutanoate. Pyruvate + 2-Oxobutanoate <=> (S)-2-Aceto-2-hydroxybutanoate + CO2 (R08648, EC 2.2.1.6). Catalysed by acetolactate synthase I/II/III large subunit: AOC06_05595; acetolactate synthase I/III small subunit: ilvN.
7) (S)-2-Aceto-2-hydroxybutanoate <=> (R)-3-Hydroxy-3-methyl-2-oxopentanoate (R05069, EC 1.1.1.86). Catalysed by ketol-acid reductoisomerase: ilvC.
8) (R)-3-Hydroxy-3-methyl-2-oxopentanoate => (R)-2,3-Dihydroxy-3-methylpentanoate. (R)-2,3-Dihydroxy-3-methylpentanoate + NADP+ <=> (R)-3-Hydroxy-3-methyl-2-oxopentanoate + NADPH + H+ (R05068, EC 1.1.1.86). Catalysed by ketol-acid reductoisomerase: ilvC.
9) (R)-2,3-Dihydroxy-3-methylpentanoate => (S)-3-Methyl-2-oxopentanoic acid. (R)-2,3-Dihydroxy-3-methylpentanoate <=> (S)-3-Methyl-2-oxopentanoic acid + H2O (R05070, EC 4.2.1.9). Catalysed by dihydroxy-acid dehydratase: ilvD.
10) (S)-3-Methyl-2-oxopentanoic acid <=> L-Isoleucine. L-Isoleucine + 2-Oxoglutarate <=> (S)-3-Methyl-2-oxopentanoic acid + L-Glutamate (R02199, EC 2.6.1.42). Catalysed by branched-chain amino acid aminotransferase: AOC06_07540.

[Citrate cycle, first carbon oxidation, oxaloacetate => 2-oxoglutarate (module M00010, complete in this genome)]
1) Oxaloacetate + Acetyl-CoA => Citrate. Citrate + CoA <=> Acetyl-CoA + H2O + Oxaloacetate (R00351, EC 2.3.3.1). Catalysed by citrate synthase: gltA (AOC06_04240).
2) Citrate => Isocitrate. Citrate <=> cis-Aconitate + H2O (R01325, EC 4.2.1.3). Catalysed by aconitate hydratase 2 / 2-methylisocitrate dehydratase: AOC06_04570. Then: Isocitrate <=> cis-Aconitate + H2O (R01900, EC 4.2.1.3). Catalysed by aconitate hydratase 2 / 2-methylisocitrate dehydratase: AOC06_04570. Alternatively: Citrate <=> Isocitrate (R01324, EC 4.2.1.3). Catalysed by aconitate hydratase 2 / 2-methylisocitrate dehydratase: AOC06_04570.
3) Isocitrate => 2-Oxoglutarate. Isocitrate + NADP+ <=> Oxalosuccinate + NADPH + H+ (R01899, EC 1.1.1.42). Catalysed by isocitrate dehydrogenase: AOC06_01980. Then: Oxalosuccinate <=> 2-Oxoglutarate + CO2 (R00268, EC 1.1.1.42). Catalysed by isocitrate dehydrogenase: AOC06_01980. Alternatively: Isocitrate + NADP+ <=> 2-Oxoglutarate + CO2 + NADPH + H+ (R00267, EC 1.1.1.42). Catalysed by isocitrate dehydrogenase: AOC06_01980.

[Ornithine biosynthesis, glutamate => ornithine (module M00028, complete in this genome)]
1) L-Glutamate => N-Acetyl-L-glutamate. Acetyl-CoA + L-Glutamate <=> CoA + N-Acetyl-L-glutamate (R00259, EC 2.3.1.1). Catalysed by glutamate N-acetyltransferase / amino-acid N-acetyltransferase: argJ (AOC06_00940); amino-acid N-acetyltransferase: argA (AOC06_03710).
2) N-Acetyl-L-glutamate => N-Acetyl-L-glutamate 5-phosphate. ATP + N-Acetyl-L-glutamate <=> ADP + N-Acetyl-L-glutamate 5-phosphate (R02649, EC 2.7.2.8). Catalysed by acetylglutamate kinase: argB (AOC06_08425).
3) N-Acetyl-L-glutamate 5-phosphate => N-Acetyl-L-glutamate 5-semialdehyde. N-Acetyl-L-glutamate 5-semialdehyde + Orthophosphate + NADP+ <=> N-Acetyl-L-glutamate 5-phosphate + NADPH + H+ (R03443, EC 1.2.1.38). Catalysed by N-acetyl-gamma-glutamyl-phosphate reductase: AOC06_07790.
4) N-Acetyl-L-glutamate 5-semialdehyde => N-Acetylornithine. N-Acetylornithine + 2-Oxoglutarate <=> N-Acetyl-L-glutamate 5-semialdehyde + L-Glutamate (R02283, EC 2.6.1.11). Catalysed by acetylornithine/N-succinyldiaminopimelate aminotransferase: AOC06_07125.
5) N-Acetylornithine => L-Ornithine. N-Acetylornithine + L-Glutamate <=> L-Ornithine + N-Acetyl-L-glutamate (R02282, EC 2.3.1.35). Catalysed by glutamate N-acetyltransferase / amino-acid N-acetyltransferase: argJ.

[Leucine biosynthesis, 2-oxoisovalerate => 2-oxoisocaproate (module M00432, complete in this genome)]
1) 3-Methyl-2-oxobutanoic acid + Acetyl-CoA => alpha-Isopropylmalate. alpha-Isopropylmalate + CoA <=> Acetyl-CoA + 3-Methyl-2-oxobutanoic acid + H2O (R01213, EC 2.3.3.13). Catalysed by 2-isopropylmalate synthase: AOC06_05570.
2) alpha-Isopropylmalate => (2R,3S)-3-Isopropylmalate. alpha-Isopropylmalate <=> 2-Isopropylmaleate + H2O (R03968, EC 4.2.1.33). Catalysed by 3-isopropylmalate/(R)-2-methylmalate dehydratase large subunit: leuC (AOC06_04245); 3-isopropylmalate/(R)-2-methylmalate dehydratase small subunit: leuD (AOC06_04255). Then: (2R,3S)-3-Isopropylmalate <=> 2-Isopropylmaleate + H2O (R04001, EC 4.2.1.33). Catalysed by 3-isopropylmalate/(R)-2-methylmalate dehydratase large subunit: leuC; 3-isopropylmalate/(R)-2-methylmalate dehydratase small subunit: leuD.
3) (2R,3S)-3-Isopropylmalate => 4-Methyl-2-oxopentanoate. (2R,3S)-3-Isopropylmalate + NAD+ <=> (2S)-2-Isopropyl-3-oxosuccinate + NADH + H+ (R04426, EC 1.1.1.85). Catalysed by 3-isopropylmalate dehydrogenase: leuB (AOC06_04260). Then: 4-Methyl-2-oxopentanoate + CO2 <=> (2S)-2-Isopropyl-3-oxosuccinate (R01652). Non-enzymatic.

[Isoleucine biosynthesis, pyruvate => 2-oxobutanoate (module M00535, partly present)]
1) Pyruvate => (R)-2-Methylmalate. Reaction R07399. No gene is listed for this step.
2) (R)-2-Methylmalate => 2-Methylmaleate. (R)-2-Methylmalate <=> 2-Methylmaleate + H2O (R03896, EC 4.2.1.35). Catalysed by 3-isopropylmalate/(R)-2-methylmalate dehydratase large subunit: leuC; 3-isopropylmalate/(R)-2-methylmalate dehydratase small subunit: leuD.
3) 2-Methylmaleate => D-erythro-3-Methylmalate. 2-Methylmaleate + H2O <=> D-erythro-3-Methylmalate (R03898, EC 4.2.1.35). Catalysed by 3-isopropylmalate/(R)-2-methylmalate dehydratase large subunit: leuC; 3-isopropylmalate/(R)-2-methylmalate dehydratase small subunit: leuD.
4) D-erythro-3-Methylmalate => 2-Oxobutanoate. 2-Oxobutanoate + CO2 + NADH + H+ <=> D-erythro-3-Methylmalate + NAD+ (R00994, EC 1.1.1.85). Catalysed by 3-isopropylmalate dehydrogenase: leuB.

[Further reactions]
* L-Aspartate => 4-Phospho-L-aspartate. ATP + L-Aspartate <=> ADP + 4-Phospho-L-aspartate (R00480, EC 2.7.2.4). Catalysed by aspartate kinase: AOC06_04870.
* 4-Phospho-L-aspartate => L-Aspartate 4-semialdehyde. L-Aspartate 4-semialdehyde + Orthophosphate + NADP+ <=> 4-Phospho-L-aspartate + NADPH + H+ (R02291, EC 1.2.1.11). Catalysed by aspartate-semialdehyde dehydrogenase: asd (AOC06_04265).
* 2-Oxoglutarate <=> L-Glutamate. L-Alanine + 2-Oxoglutarate <=> Pyruvate + L-Glutamate (R00258, EC 2.6.1.2). Catalysed by alanine-synthesizing transaminase: AOC06_06155.
* 2-Oxoglutarate => Succinyl-CoA. 2-Oxoglutarate + CoA + NAD+ <=> Succinyl-CoA + CO2 + NADH + H+ (R08549, EC 1.2.1.105). Catalysed by 2-oxoglutarate dehydrogenase E1 component: AOC06_04980; dihydrolipoyl dehydrogenase: lpdA (AOC06_03795), lpdA (AOC06_04970); 2-oxoglutarate dehydrogenase E2 component (dihydrolipoamide succinyltransferase): odhB (AOC06_04975).
* 2-Oxoadipate => Glutaryl-CoA. 2-Oxoadipate + CoA + NAD+ <=> Glutaryl-CoA + CO2 + NADH + H+ (R01933, EC 1.2.1.-). Catalysed by dihydrolipoyl dehydrogenase: lpdA; 2-oxoglutarate dehydrogenase E2 component (dihydrolipoamide succinyltransferase): odhB.
* Pyruvate => Acetyl-CoA. Pyruvate + CoA + NAD+ <=> Acetyl-CoA + CO2 + NADH + H+ (R00209, EC 1.2.1.104). Catalysed by pyruvate dehydrogenase E1 component: aceE (AOC06_03785); dihydrolipoyl dehydrogenase: lpdA; pyruvate dehydrogenase E2 component (dihydrolipoyllysine-residue acetyltransferase): aceF (AOC06_03790).
* 3-Methyl-2-oxobutanoic acid => 2-Methylpropanoyl-CoA. 3-Methyl-2-oxobutanoic acid + CoA + NAD+ <=> 2-Methylpropanoyl-CoA + CO2 + NADH + H+ (R01210, EC 1.2.1.25). Catalysed by dihydrolipoyl dehydrogenase: lpdA.
* 2-Oxobutanoate <=> (S)-2-Aminobutanoate. (S)-2-Aminobutanoate + 2-Oxoglutarate <=> 2-Oxobutanoate + L-Glutamate (R10991, EC 2.6.1.42). Catalysed by branched-chain amino acid aminotransferase: AOC06_07540.
* (S)-3-Methyl-2-oxopentanoic acid => (S)-2-Methylbutanoyl-CoA. (S)-3-Methyl-2-oxopentanoic acid + CoA + NAD+ <=> (S)-2-Methylbutanoyl-CoA + CO2 + NADH + H+ (R03171, EC 1.2.1.25). Catalysed by dihydrolipoyl dehydrogenase: lpdA.
* alpha-Isopropylmalate => (2R,3S)-3-Isopropylmalate. (2R,3S)-3-Isopropylmalate <=> alpha-Isopropylmalate (R10170, EC 4.2.1.33). Catalysed by 3-isopropylmalate/(R)-2-methylmalate dehydratase large subunit: leuC; 3-isopropylmalate/(R)-2-methylmalate dehydratase small subunit: leuD.
* (2R,3S)-3-Isopropylmalate => 4-Methyl-2-oxopentanoate. (2R,3S)-3-Isopropylmalate + NAD+ <=> 4-Methyl-2-oxopentanoate + CO2 + NADH + H+ (R10052, EC 1.1.1.85). Catalysed by 3-isopropylmalate dehydrogenase: leuB.
* 4-Methyl-2-oxopentanoate <=> L-Leucine. L-Leucine + 2-Oxoglutarate <=> 4-Methyl-2-oxopentanoate + L-Glutamate (R01090, EC 2.6.1.42). Catalysed by branched-chain amino acid aminotransferase: AOC06_07540.
* 4-Methyl-2-oxopentanoate => 3-Methylbutanoyl-CoA. 4-Methyl-2-oxopentanoate + CoA + NAD+ <=> 3-Methylbutanoyl-CoA + CO2 + NADH + H+ (R01651, EC 1.2.1.25). Catalysed by dihydrolipoyl dehydrogenase: lpdA.
* 2-(2'-Methylthio)ethylmalic acid <=> 3-(2'-Methylthio)ethylmalic acid (R08620, EC 4.2.1.170). Catalysed by 3-isopropylmalate/(R)-2-methylmalate dehydratase large subunit: leuC.
* Links 2-Oxo-5-methylthiopentanoic acid and Homomethionine. 2-Oxo-5-methylthiopentanoic acid + L-Amino acid <=> Homomethionine + 2-Oxo acid (R08622, EC 2.6.1.-). Catalysed by branched-chain amino acid aminotransferase: AOC06_07540.
* 2-(3'-Methylthio)propylmalic acid <=> 3-(3'-Methylthio)propylmalic acid (R08624, EC 4.2.1.170). Catalysed by 3-isopropylmalate/(R)-2-methylmalate dehydratase large subunit: leuC.
* Links 2-Oxo-6-methylthiohexanoic acid and Dihomomethionine. 2-Oxo-6-methylthiohexanoic acid + L-Amino acid <=> Dihomomethionine + 2-Oxo acid (R08626, EC 2.6.1.-). Catalysed by branched-chain amino acid aminotransferase: AOC06_07540.
* 2-(4'-Methylthio)butylmalic acid <=> 3-(4'-Methylthio)butylmalic acid (R08628, EC 4.2.1.170). Catalysed by 3-isopropylmalate/(R)-2-methylmalate dehydratase large subunit: leuC.
* 2-(5'-Methylthio)pentylmalic acid <=> 3-(5'-Methylthio)pentylmalic acid (R08634, EC 4.2.1.170). Catalysed by 3-isopropylmalate/(R)-2-methylmalate dehydratase large subunit: leuC.
* 2-(6'-Methylthio)hexylmalic acid <=> 3-(6'-Methylthio)hexylmalic acid (R08641, EC 4.2.1.170). Catalysed by 3-isopropylmalate/(R)-2-methylmalate dehydratase large subunit: leuC.
* 2-(7'-Methylthio)heptylmalic acid <=> 3-(7'-Methylthio)heptylmalic acid (R08645, EC 4.2.1.170). Catalysed by 3-isopropylmalate/(R)-2-methylmalate dehydratase large subunit: leuC.

[Modules complete in this genome]
* Valine/isoleucine biosynthesis, pyruvate => valine / 2-oxobutanoate => isoleucine (M00019)
* Ornithine biosynthesis, glutamate => ornithine (M00028)
* Citrate cycle, first carbon oxidation, oxaloacetate => 2-oxoglutarate (M00010)
* Citrate cycle, second carbon oxidation, 2-oxoglutarate => oxaloacetate (M00011)
* Leucine biosynthesis, 2-oxoisovalerate => 2-oxoisocaproate (M00432)
* Pyruvate oxidation, pyruvate => acetyl-CoA (M00307)
